One subsystem of YT_bin_29_pep (JianfengLiu1/Biohydrogen_GEMs_iMeta), a genome-scale metabolic model of an organism or community that the file does not name: 3 reactions and 2 genes.
The model file names no subsystems; reactions are grouped by the subsystem or pathway that their identifiers have in BiGG, VMH, KEGG or MetaCyc, so a group may be only a fragment of its pathway.

1. Galactose-6-phosphate isomerase
   D-Galactose 6-phosphate <=> D-Tagatose 6-phosphate  (cytosol)
   Genes: YT_bin_29_GM001576
   MetaNetX MNXR99928

2. CT6PT
   CTP + D-Tagatose 6-phosphate => CDP + H+ + D-Tagatose 1,6-biphosphate  (cytosol)
   Genes: YT_bin_29_GM000574

3. UT6PT
   D-Tagatose 6-phosphate + UTP => H+ + D-Tagatose 1,6-biphosphate + UDP  (cytosol)
   Genes: YT_bin_29_GM000574

Genes: YT_bin_29_GM000574, YT_bin_29_GM001576

Subsystem: Galactose metabolism